A KEGG organism pathway
Organism: Pseudomonas sp. JY-Q (Prokaryotes > Bacteria > other Gammaproteobacteria > Pseudomonas) (part 1 of 2)
Genes are placed on KEGG's reference pathway by orthology. The organism may not use every step.

## Reaction sequence 1
Step 1: L-Glutamate => L-Glutamyl-tRNA(Glu). tRNA(Glu) + L-Glutamate + ATP <=> L-Glutamyl-tRNA(Glu) + Diphosphate + AMP (R05578, EC 6.1.1.17). Catalysed by glutamyl-tRNA synthetase: AA098_08375.
Step 2: L-Glutamyl-tRNA(Glu) => (S)-4-Amino-5-oxopentanoate. L-Glutamyl-tRNA(Glu) + NADPH + H+ <=> (S)-4-Amino-5-oxopentanoate + tRNA(Glu) + NADP+ (R04109, EC 1.2.1.70). Catalysed by glutamyl-tRNA reductase: AA098_23780.
Step 3: (S)-4-Amino-5-oxopentanoate => 5-Aminolevulinate. 5-Aminolevulinate <=> (S)-4-Amino-5-oxopentanoate (R02272, EC 5.4.3.8). Catalysed by glutamate-1-semialdehyde 2,1-aminomutase: AA098_03175.
Step 4: 5-Aminolevulinate => Porphobilinogen. 2 5-Aminolevulinate <=> Porphobilinogen + 2 H2O (R00036, EC 4.2.1.24). Catalysed by porphobilinogen synthase: AA098_12645.
Step 5: Porphobilinogen => Hydroxymethylbilane. 4 Porphobilinogen + H2O <=> Hydroxymethylbilane + 4 Ammonia (R00084, EC 2.5.1.61). Catalysed by hydroxymethylbilane synthase: AA098_26670.
Step 6: Hydroxymethylbilane => Uroporphyrinogen III. Hydroxymethylbilane <=> Uroporphyrinogen III + H2O (R03165, EC 4.2.1.75). Catalysed by uroporphyrinogen-III synthase: AA098_26665.
Step 7: Uroporphyrinogen III => Coproporphyrinogen III. Uroporphyrinogen III <=> Coproporphyrinogen III + 4 CO2 (R03197, EC 4.1.1.37). Catalysed by uroporphyrinogen decarboxylase: hemE (AA098_01610).
Step 8: Coproporphyrinogen III => Protoporphyrinogen IX. Coproporphyrinogen III + Oxygen <=> Protoporphyrinogen IX + 2 CO2 + 2 H2O (R03220, EC 1.3.3.3). Catalysed by coproporphyrinogen III oxidase: AA098_27315. Alternatively: Coproporphyrinogen III + 2 S-Adenosyl-L-methionine <=> Protoporphyrinogen IX + 2 CO2 + 2 L-Methionine + 2 5'-Deoxyadenosine (R06895, EC 1.3.98.3). Catalysed by oxygen-independent coproporphyrinogen III oxidase: AA098_19500.
Step 9: Protoporphyrinogen IX => Protoporphyrin. Protoporphyrinogen IX + 3 Acceptor <=> Protoporphyrin + 3 Reduced acceptor (R12605, EC 1.3.99.-). Catalysed by protoporphyrinogen IX oxidase: AA098_25335.
Step 10: Protoporphyrin => Heme. Protoporphyrin + Fe2+ <=> Heme + 2 H+ (R00310, EC 4.98.1.1). Catalysed by protoporphyrin/coproporphyrin ferrochelatase: AA098_23720.

## Reaction sequence 2
Step 1: Cob(II)yrinate a,c diamide => Adenosyl cobyrinate a,c diamide. 2 ATP + 2 Cob(II)yrinate a,c diamide + [Reduced NADPH---hemoprotein reductase] <=> 2 Triphosphate + 2 Adenosyl cobyrinate a,c diamide + [Oxidized NADPH---hemoprotein reductase] (R12184, EC 2.5.1.17). Catalysed by cob(I)alamin adenosyltransferase: AA098_05315; cob(I)alamin adenosyltransferase: AA098_06660.
Step 2: Adenosyl cobyrinate a,c diamide => Adenosyl cobyrinate hexaamide. Adenosyl cobyrinate a,c diamide + 4 L-Glutamine + 4 ATP + 4 H2O <=> Adenosyl cobyrinate hexaamide + 4 L-Glutamate + 4 Orthophosphate + 4 ADP (R05225, EC 6.3.5.10). Catalysed by adenosylcobyric acid synthase: AA098_06685.
Step 3: Adenosyl cobyrinate hexaamide => Adenosyl cobinamide. ATP + Adenosyl cobyrinate hexaamide + (R)-1-Aminopropan-2-ol <=> ADP + Orthophosphate + Adenosyl cobinamide (R07302, EC 6.3.1.10). Catalysed by cobalamin biosynthesis protein CobC: AA098_06680; adenosylcobinamide-phosphate synthase: AA098_06675.
Step 4: Adenosyl cobinamide => Adenosyl cobinamide phosphate. Adenosyl cobinamide + ATP <=> Adenosyl cobinamide phosphate + ADP (R05221, EC 2.7.1.156). Catalysed by adenosylcobinamide kinase / adenosylcobinamide-phosphate guanylyltransferase: AA098_06690. Alternatively: Adenosyl cobinamide + GTP <=> Adenosyl cobinamide phosphate + GDP (R06558, EC 2.7.1.156). Catalysed by adenosylcobinamide kinase / adenosylcobinamide-phosphate guanylyltransferase: AA098_06690.
Alternative to steps 3-4: Adenosyl cobyrinate hexaamide => Adenosyl cobinamide phosphate. Adenosyl cobyrinate hexaamide + D-1-Aminopropan-2-ol O-phosphate + ATP <=> Adenosyl cobinamide phosphate + ADP + Orthophosphate (R06529, EC 6.3.1.10). Catalysed by cobalamin biosynthesis protein CobC: AA098_06680; adenosylcobinamide-phosphate synthase: AA098_06675.
Step 5: Adenosyl cobinamide phosphate => Adenosine-GDP-cobinamide. Adenosyl cobinamide phosphate + GTP <=> Adenosine-GDP-cobinamide + Diphosphate (R05222, EC 2.7.7.62). Catalysed by adenosylcobinamide kinase / adenosylcobinamide-phosphate guanylyltransferase: AA098_06690.
Step 6: New starting compound: Dimethylbenzimidazole => N1-(5-Phospho-alpha-D-ribosyl)-5,6-dimethylbenzimidazole. Nicotinate D-ribonucleotide + Dimethylbenzimidazole <=> Nicotinate + N1-(5-Phospho-alpha-D-ribosyl)-5,6-dimethylbenzimidazole + H+ (R04148, EC 2.4.2.21). Catalysed by nicotinate-nucleotide--dimethylbenzimidazole phosphoribosyltransferase: AA098_06695.
Step 7: N1-(5-Phospho-alpha-D-ribosyl)-5,6-dimethylbenzimidazole => alpha-Ribazole. N1-(5-Phospho-alpha-D-ribosyl)-5,6-dimethylbenzimidazole + H2O <=> alpha-Ribazole + Orthophosphate (R04594, EC 3.1.3.73). Catalysed by alpha-ribazole phosphatase: AA098_06700.
Step 8: Adenosine-GDP-cobinamide + alpha-Ribazole => Cobamide coenzyme. Cobamide coenzyme + GMP <=> Adenosine-GDP-cobinamide + alpha-Ribazole (R05223, EC 2.7.8.26). Catalysed by adenosylcobinamide-GDP ribazoletransferase: AA098_06705.

## Reaction sequence 3
Step 1: GTP => 2,5-Diamino-6-(5-phospho-D-ribosylamino)pyrimidin-4(3H)-one. GTP + 4 H2O <=> Formate + 2,5-Diamino-6-(5-phospho-D-ribosylamino)pyrimidin-4(3H)-one + 2 Orthophosphate (R00425, EC 3.5.4.25). Catalysed by GTP cyclohydrolase II: AA098_24815; 3,4-dihydroxy 2-butanone 4-phosphate synthase / GTP cyclohydrolase II: AA098_17505, AA098_24845.
Step 2: 2,5-Diamino-6-(5-phospho-D-ribosylamino)pyrimidin-4(3H)-one => 5-Amino-6-(5'-phosphoribosylamino)uracil. 2,5-Diamino-6-(5-phospho-D-ribosylamino)pyrimidin-4(3H)-one + H2O <=> 5-Amino-6-(5'-phosphoribosylamino)uracil + Ammonia (R03459, EC 3.5.4.26). Catalysed by diaminohydroxyphosphoribosylaminopyrimidine deaminase / 5-amino-6-(5-phosphoribosylamino)uracil reductase: AA098_24855.
Step 3: 5-Amino-6-(5'-phosphoribosylamino)uracil => 5-Amino-6-(5'-phospho-D-ribitylamino)uracil. 5-Amino-6-(5'-phospho-D-ribitylamino)uracil + NADP+ <=> 5-Amino-6-(5'-phosphoribosylamino)uracil + NADPH + H+ (R03458, EC 1.1.1.193). Catalysed by diaminohydroxyphosphoribosylaminopyrimidine deaminase / 5-amino-6-(5-phosphoribosylamino)uracil reductase: AA098_24855.
Step 4: 5-Amino-6-(5'-phospho-D-ribitylamino)uracil => 5-Amino-6-(1-D-ribitylamino)uracil. 5-Amino-6-(5'-phospho-D-ribitylamino)uracil + H2O <=> 5-Amino-6-(1-D-ribitylamino)uracil + Orthophosphate (R07280, EC 3.1.3.104). Catalysed by FMN hydrolase / 5-amino-6-(5-phospho-D-ribitylamino)uracil phosphatase: AA098_00815.
Step 5: New starting compound: D-Ribulose 5-phosphate => L-3,4-Dihydroxybutan-2-one 4-phosphate. D-Ribulose 5-phosphate <=> L-3,4-Dihydroxybutan-2-one 4-phosphate + Formate (R07281, EC 4.1.99.12). Catalysed by 3,4-dihydroxy 2-butanone 4-phosphate synthase: AA098_24780; 3,4-dihydroxy 2-butanone 4-phosphate synthase / GTP cyclohydrolase II: AA098_17505, AA098_24845.
Step 6: 5-Amino-6-(1-D-ribitylamino)uracil + L-3,4-Dihydroxybutan-2-one 4-phosphate => 6,7-Dimethyl-8-(D-ribityl)lumazine. 5-Amino-6-(1-D-ribitylamino)uracil + L-3,4-Dihydroxybutan-2-one 4-phosphate <=> 6,7-Dimethyl-8-(D-ribityl)lumazine + 2 H2O + Orthophosphate (R04457, EC 2.5.1.78). Catalysed by 6,7-dimethyl-8-ribityllumazine synthase: ribH (AA098_24840).
Step 7: 6,7-Dimethyl-8-(D-ribityl)lumazine => Riboflavin. 2 6,7-Dimethyl-8-(D-ribityl)lumazine <=> Riboflavin + 5-Amino-6-(1-D-ribitylamino)uracil (R00066, EC 2.5.1.9). Catalysed by riboflavin synthase: AA098_12660, AA098_24850.
Step 8: Riboflavin => FMN. ATP + Riboflavin <=> ADP + FMN (R00549, EC 2.7.1.26). Catalysed by riboflavin kinase / FMN adenylyltransferase: AA098_24370.
Step 9: FMN => FAD. ATP + FMN <=> Diphosphate + FAD (R00161, EC 2.7.7.2). Catalysed by riboflavin kinase / FMN adenylyltransferase: AA098_24370.

## Reaction sequence 4
Step 1: Chorismate <=> 4-Hydroxybenzoate. 4-Hydroxybenzoate + Pyruvate <=> Chorismate (R01302, EC 4.1.3.40). Catalysed by chorismate lyase: AA098_00395.
Step 2: 4-Hydroxybenzoate + all-trans-Polyprenyl diphosphate => 4-Hydroxy-3-polyprenylbenzoate. all-trans-Polyprenyl diphosphate + 4-Hydroxybenzoate <=> 4-Hydroxy-3-polyprenylbenzoate + Diphosphate (R05000, EC 2.5.1.39). Catalysed by 4-hydroxybenzoate polyprenyltransferase: ubiA (AA098_00390).
Step 3: 4-Hydroxy-3-polyprenylbenzoate => 2-Polyprenylphenol. 2-Polyprenylphenol + CO2 <=> 4-Hydroxy-3-polyprenylbenzoate (R04985, EC 4.1.1.98). Catalysed by 4-hydroxy-3-polyprenylbenzoate decarboxylase: AA098_00905; flavin prenyltransferase: AA098_24670.
Step 4: 2-Polyprenylphenol => 2-Polyprenyl-6-hydroxyphenol. 2-Polyprenylphenol + NADPH + H+ + Oxygen <=> 2-Polyprenyl-6-hydroxyphenol + NADP+ + H2O (R08768, EC 1.14.13.240). Catalysed by 2-polyprenylphenol 6-hydroxylase: AA098_00990.
Step 5: 2-Polyprenyl-6-hydroxyphenol => 2-Polyprenyl-6-methoxyphenol. 2-Polyprenyl-6-hydroxyphenol + S-Adenosyl-L-methionine <=> 2-Polyprenyl-6-methoxyphenol + S-Adenosyl-L-homocysteine (R08769, EC 2.1.1.222). Catalysed by 2-polyprenyl-6-hydroxyphenyl methylase / 3-demethylubiquinone-9 3-methyltransferase: AA098_07470.
Step 6: 2-Polyprenyl-6-methoxyphenol => 2-Methoxy-6-all-trans-polyprenyl-1,4-benzoquinol. 2-Polyprenyl-6-methoxyphenol + Oxygen <=> 2-Methoxy-6-all-trans-polyprenyl-1,4-benzoquinol + H2O (R12658, EC 1.14.13.-). Catalysed by 2-octaprenyl-6-methoxyphenol hydroxylase: AA098_00980.
Step 7: 2-Methoxy-6-all-trans-polyprenyl-1,4-benzoquinol => 5-Methoxy-2-methyl-3-(all-trans-polyprenyl)benzene-1,4-diol. S-Adenosyl-L-methionine + 2-Methoxy-6-all-trans-polyprenyl-1,4-benzoquinol <=> S-Adenosyl-L-homocysteine + 5-Methoxy-2-methyl-3-(all-trans-polyprenyl)benzene-1,4-diol (R09737, EC 2.1.1.201). Catalysed by demethylmenaquinone methyltransferase / 2-methoxy-6-polyprenyl-1,4-benzoquinol methylase: ubiE (AA098_01910).
Step 8: 5-Methoxy-2-methyl-3-(all-trans-polyprenyl)benzene-1,4-diol => 3-Demethylubiquinol. 5-Methoxy-2-methyl-3-(all-trans-polyprenyl)benzene-1,4-diol + Reduced acceptor + Oxygen <=> 3-Demethylubiquinol + Acceptor + H2O (R12067, EC 1.14.99.60). Catalysed by 3-demethoxyubiquinol 3-hydroxylase: AA098_25355.
Step 9: 3-Demethylubiquinol => Ubiquinol. S-Adenosyl-L-methionine + 3-Demethylubiquinol <=> S-Adenosyl-L-homocysteine + Ubiquinol (R12657, EC 2.1.1.64). Catalysed by 2-polyprenyl-6-hydroxyphenyl methylase / 3-demethylubiquinone-9 3-methyltransferase: AA098_07470.

## Reaction sequence 5
Step 1: L-Glutamyl-tRNA(Glu) => (S)-4-Amino-5-oxopentanoate. Reaction R04109 (AA098_23780), as in step 2 of reaction sequence 1.
Step 2: (S)-4-Amino-5-oxopentanoate => 5-Aminolevulinate. Reaction R02272 (AA098_03175), as in step 3 of reaction sequence 1.
Step 3: 5-Aminolevulinate => Porphobilinogen. Reaction R00036 (AA098_12645), as in step 4 of reaction sequence 1.
Step 4: Porphobilinogen => Hydroxymethylbilane. Reaction R00084 (AA098_26670), as in step 5 of reaction sequence 1.
Step 5: Hydroxymethylbilane => Uroporphyrinogen III. Reaction R03165 (AA098_26665), as in step 6 of reaction sequence 1.
Step 6: Uroporphyrinogen III => Precorrin 2. 2 S-Adenosyl-L-methionine + Uroporphyrinogen III <=> 2 S-Adenosyl-L-homocysteine + Precorrin 2 (R03194, EC 2.1.1.107). Catalysed by uroporphyrin-III C-methyltransferase / precorrin-2 dehydrogenase / sirohydrochlorin ferrochelatase: AA098_18180; uroporphyrin-III C-methyltransferase: AA098_08905; uroporphyrin-III C-methyltransferase: AA098_26660.
Step 7: Precorrin 2 => Sirohydrochlorin. Precorrin 2 + NAD+ <=> Sirohydrochlorin + NADH + H+ (R03947, EC 1.3.1.76). Catalysed by uroporphyrin-III C-methyltransferase / precorrin-2 dehydrogenase / sirohydrochlorin ferrochelatase: AA098_18180.
Step 8: Sirohydrochlorin => Siroheme. Siroheme + 2 H+ <=> Fe2+ + Sirohydrochlorin (R02864, EC 4.99.1.4). Catalysed by uroporphyrin-III C-methyltransferase / precorrin-2 dehydrogenase / sirohydrochlorin ferrochelatase: AA098_18180.

## Reaction sequence 6
Step 1: D-Erythrose 4-phosphate <=> 4-Phospho-D-erythronate. D-Erythrose 4-phosphate + NAD+ + H2O <=> 4-Phospho-D-erythronate + NADH + H+ (R01825, EC 1.2.1.72). Catalysed by D-erythrose 4-phosphate dehydrogenase: gapA (AA098_02175).
Step 2: 4-Phospho-D-erythronate <=> 2-Oxo-3-hydroxy-4-phosphobutanoate. 4-Phospho-D-erythronate + NAD+ <=> 2-Oxo-3-hydroxy-4-phosphobutanoate + NADH + H+ (R04210, EC 1.1.1.290). Catalysed by erythronate-4-phosphate dehydrogenase: AA098_09040.
Step 3: 2-Oxo-3-hydroxy-4-phosphobutanoate <=> O-Phospho-4-hydroxy-L-threonine. O-Phospho-4-hydroxy-L-threonine + 2-Oxoglutarate <=> 2-Oxo-3-hydroxy-4-phosphobutanoate + L-Glutamate (R05085, EC 2.6.1.52). Catalysed by phosphoserine aminotransferase: AA098_07485.
Step 4: O-Phospho-4-hydroxy-L-threonine => 2-Amino-3-oxo-4-phosphonooxybutyrate. O-Phospho-4-hydroxy-L-threonine + NAD+ <=> 2-Amino-3-oxo-4-phosphonooxybutyrate + NADH + H+ (R05681, EC 1.1.1.262). Catalysed by 4-hydroxythreonine-4-phosphate dehydrogenase: AA098_25575.
Step 5: 2-Amino-3-oxo-4-phosphonooxybutyrate => 3-Amino-2-oxopropyl phosphate. 2-Amino-3-oxo-4-phosphonooxybutyrate <=> 3-Amino-2-oxopropyl phosphate + CO2 (R07406, EC 1.1.1.262). Catalysed by 4-hydroxythreonine-4-phosphate dehydrogenase: AA098_25575.
Step 6: 3-Amino-2-oxopropyl phosphate => Pyridoxine phosphate. 3-Amino-2-oxopropyl phosphate + 1-Deoxy-D-xylulose 5-phosphate <=> Pyridoxine phosphate + Orthophosphate + 2 H2O (R05838, EC 2.6.99.2). Catalysed by pyridoxine 5-phosphate synthase: AA098_05755.
Step 7: Pyridoxine phosphate => Pyridoxal phosphate. Pyridoxine phosphate + Oxygen <=> Hydrogen peroxide + Pyridoxal phosphate (R00278, EC 1.4.3.5). Catalysed by pyridoxamine 5'-phosphate oxidase: AA098_21795.

## Reaction sequence 7
Step 1: UMP <=> UDP. ATP + UMP <=> ADP + UDP (R00158, EC 2.7.4.22). Catalysed by uridylate kinase: AA098_06285.
Step 2: UDP <=> UTP. ATP + UDP <=> ADP + UTP (R00156, EC 2.7.4.6). Catalysed by nucleoside-diphosphate kinase: AA098_23200.
Step 3: UTP => CTP. ATP + UTP + Ammonia <=> ADP + Orthophosphate + CTP (R00571, EC 6.3.4.2). Catalysed by CTP synthase: pyrG (AA098_06365). Alternatively: ATP + UTP + L-Glutamine + H2O <=> ADP + Orthophosphate + CTP + L-Glutamate (R00573, EC 6.3.4.2). Catalysed by CTP synthase: pyrG.
Step 4: CTP <=> CDP. ATP + CDP <=> ADP + CTP (R00570, EC 2.7.4.6). Catalysed by nucleoside-diphosphate kinase: AA098_23200.

## Reaction sequence 8
Step 1: Pantothenate => D-4'-Phosphopantothenate. ATP + Pantothenate <=> ADP + D-4'-Phosphopantothenate (R03018, EC 2.7.1.33). Catalysed by type III pantothenate kinase: AA098_25265.
Step 2: D-4'-Phosphopantothenate => (R)-4'-Phosphopantothenoyl-L-cysteine. CTP + D-4'-Phosphopantothenate + L-Cysteine <=> CMP + Diphosphate + (R)-4'-Phosphopantothenoyl-L-cysteine (R04231, EC 6.3.2.5). Catalysed by phosphopantothenoylcysteine decarboxylase / phosphopantothenate---cysteine ligase: AA098_00545.
Step 3: (R)-4'-Phosphopantothenoyl-L-cysteine => Pantetheine 4'-phosphate. (R)-4'-Phosphopantothenoyl-L-cysteine <=> Pantetheine 4'-phosphate + CO2 (R03269, EC 4.1.1.36). Catalysed by phosphopantothenoylcysteine decarboxylase / phosphopantothenate---cysteine ligase: AA098_00545.
Step 4: Pantetheine 4'-phosphate => Dephospho-CoA. ATP + Pantetheine 4'-phosphate <=> Diphosphate + Dephospho-CoA (R03035, EC 2.7.7.3). Catalysed by pantetheine-phosphate adenylyltransferase: AA098_01375.
Step 5: Dephospho-CoA => CoA. ATP + Dephospho-CoA <=> ADP + CoA (R00130, EC 2.7.1.24). Catalysed by dephospho-CoA kinase: AA098_24195.

## Reaction sequence 9
Step 1: Pimeloyl-[acyl-carrier protein] => 8-Amino-7-oxononanoate. Pimeloyl-[acyl-carrier protein] + L-Alanine <=> 8-Amino-7-oxononanoate + Acyl-carrier protein + CO2 (R10124, EC 2.3.1.47). Catalysed by 8-amino-7-oxononanoate synthase: AA098_25765.
Step 2: New starting compound: Pimeloyl-CoA => 8-Amino-7-oxononanoate. Pimeloyl-CoA + L-Alanine <=> 8-Amino-7-oxononanoate + CoA + CO2 (R03210, EC 2.3.1.47). Catalysed by 8-amino-7-oxononanoate synthase: AA098_25765.
Step 3: 8-Amino-7-oxononanoate => 7,8-Diaminononanoate. S-Adenosyl-L-methionine + 8-Amino-7-oxononanoate <=> S-Adenosyl-4-methylthio-2-oxobutanoate + 7,8-Diaminononanoate (R03231, EC 2.6.1.62). Catalysed by adenosylmethionine---8-amino-7-oxononanoate aminotransferase: AA098_02045.
Step 4: 7,8-Diaminononanoate => Dethiobiotin. ATP + 7,8-Diaminononanoate + CO2 <=> ADP + Orthophosphate + Dethiobiotin (R03182, EC 6.3.3.3). Catalysed by dethiobiotin synthetase: AA098_25750.
Step 5: Dethiobiotin => Biotin. Dethiobiotin + Sulfur donor + 2 S-Adenosyl-L-methionine + 2 e- + 2 H+ <=> Biotin + 2 L-Methionine + 2 5'-Deoxyadenosine (R01078, EC 2.8.1.6). Catalysed by biotin synthase: AA098_25770.

## Reaction sequence 10
Step 1: IMP => N6-(1,2-Dicarboxyethyl)-AMP. GTP + IMP + L-Aspartate <=> GDP + Orthophosphate + N6-(1,2-Dicarboxyethyl)-AMP (R01135, EC 6.3.4.4). Catalysed by adenylosuccinate synthase: AA098_02535.
Step 2: N6-(1,2-Dicarboxyethyl)-AMP => AMP. N6-(1,2-Dicarboxyethyl)-AMP <=> Fumarate + AMP (R01083, EC 4.3.2.2). Catalysed by adenylosuccinate lyase: AA098_18265.
Step 3: AMP => ADP. ATP + AMP <=> 2 ADP (R00127, EC 2.7.4.3). Catalysed by adenylate kinase: AA098_06130.
Step 4: ADP => ATP. ATP + NDP <=> ADP + Nucleoside triphosphate (R00331, EC 2.7.4.6). Catalysed by nucleoside-diphosphate kinase: AA098_23200.

## Reaction sequence 11
Step 1: Octanoyl-[acp] => [Lipoyl-carrier protein E2]-N6-octanoyl-L-lysine. Octanoyl-[acp] + Lipoyl-carrier protein E2 <=> [Lipoyl-carrier protein E2]-N6-octanoyl-L-lysine + Acyl-carrier protein (R12427, EC 2.3.1.181). Catalysed by lipoyl(octanoyl) transferase: AA098_03095.
Step 2: [Lipoyl-carrier protein E2]-N6-octanoyl-L-lysine => Enzyme N6-(dihydrolipoyl)lysine. [Lipoyl-carrier protein E2]-N6-octanoyl-L-lysine + [Fe-S] cluster scaffold protein carrying a [4Fe-4S]2+ cluster + 2 S-Adenosyl-L-methionine + 2 Reduced [2Fe-2S] ferredoxin + 8 H+ <=> Enzyme N6-(dihydrolipoyl)lysine + [Fe-S] cluster scaffold protein + 2 Hydrogen sulfide + 4 Fe2+ + 2 L-Methionine + 2 5'-Deoxyadenosine + 2 Oxidized [2Fe-2S] ferredoxin (R12423, EC 2.8.1.8). Catalysed by lipoyl synthase: AA098_03100.
Step 3: From the substrate of step 1: Octanoyl-[acp] => [Glycine cleavage system H]-N6-octanoyl-L-lysine. Octanoyl-[acp] + Glycine cleavage system H <=> [Glycine cleavage system H]-N6-octanoyl-L-lysine + Acyl-carrier protein (R12428, EC 2.3.1.181). Catalysed by lipoyl(octanoyl) transferase: AA098_03095.
Step 4: [Glycine cleavage system H]-N6-octanoyl-L-lysine => Dihydrolipoylprotein. [Glycine cleavage system H]-N6-octanoyl-L-lysine + [Fe-S] cluster scaffold protein carrying a [4Fe-4S]2+ cluster + 2 S-Adenosyl-L-methionine + 2 Reduced [2Fe-2S] ferredoxin + 8 H+ <=> Dihydrolipoylprotein + [Fe-S] cluster scaffold protein + 2 Hydrogen sulfide + 4 Fe2+ + 2 L-Methionine + 2 5'-Deoxyadenosine + 2 Oxidized [2Fe-2S] ferredoxin (R12424, EC 2.8.1.8). Catalysed by lipoyl synthase: AA098_03100.

## Reaction sequence 12
Step 1: L-Glutamate => gamma-L-Glutamyl-L-cysteine. ATP + L-Glutamate + L-Cysteine <=> ADP + Orthophosphate + gamma-L-Glutamyl-L-cysteine (R00894, EC 6.3.2.2). Catalysed by glutamate---cysteine ligase: AA098_26415.
Step 2: gamma-L-Glutamyl-L-cysteine => Glutathione. ATP + gamma-L-Glutamyl-L-cysteine + Glycine <=> ADP + Orthophosphate + Glutathione (R00497, EC 6.3.2.3). Catalysed by glutathione synthase: AA098_02000.

## Reaction sequence 13 (genes listed for only part of it)
Step 1: Uroporphyrinogen III => Precorrin 2. Reaction R03194 (AA098_18180, AA098_08905, AA098_26660), as in step 6 of reaction sequence 5.
Step 2: Precorrin 2 => Sirohydrochlorin. Reaction R03947 (AA098_18180), as in step 7 of reaction sequence 5.
Step 3: Sirohydrochlorin => Cobalt-sirohydrochlorin. Reaction R05807. No gene is listed for this step.
Step 4: Cobalt-sirohydrochlorin => Cobalt-factor III. Cobalt-sirohydrochlorin + S-Adenosyl-L-methionine <=> Cobalt-factor III + S-Adenosyl-L-homocysteine (R05808, EC 2.1.1.151). Catalysed by precorrin-2/cobalt-factor-2 C20-methyltransferase: AA098_02945.
Step 5: Cobalt-factor III => Cobalt-precorrin 4. S-Adenosyl-L-methionine + Cobalt-factor III + Reduced acceptor <=> S-Adenosyl-L-homocysteine + Cobalt-precorrin 4 + Acceptor (R11580, EC 2.1.1.272). Catalysed by cobalt-precorrin 5A hydrolase / cobalt-factor III methyltransferase / precorrin-3B C17-methyltransferase: AA098_02950.
Step 6: Cobalt-precorrin 4 => Cobalt-precorrin 5A. Cobalt-precorrin 4 + S-Adenosyl-L-methionine <=> Cobalt-precorrin 5A + S-Adenosyl-L-homocysteine (R05810, EC 2.1.1.271). Catalysed by precorrin-4/cobalt-precorrin-4 C11-methyltransferase: AA098_15355.
Step 7: Cobalt-precorrin 5A => Cobalt-precorrin 5B. Cobalt-precorrin 5A + H2O <=> Cobalt-precorrin 5B + Acetaldehyde (R07772, EC 3.7.1.12). Catalysed by cobalt-precorrin 5A hydrolase: AA098_15350; cobalt-precorrin 5A hydrolase / cobalt-factor III methyltransferase / precorrin-3B C17-methyltransferase: AA098_02950.
Step 8: Cobalt-precorrin 5B => Cobalt-precorrin 6. Cobalt-precorrin 5B + S-Adenosyl-L-methionine <=> Cobalt-precorrin 6 + S-Adenosyl-L-homocysteine (R07773, EC 2.1.1.195). Catalysed by cobalt-precorrin-5B (C1)-methyltransferase: AA098_02925.
Step 9: Cobalt-precorrin 6 => Cobalt-dihydro-precorrin 6. Cobalt-precorrin 6 + NADH + H+ <=> Cobalt-dihydro-precorrin 6 + NAD+ (R05812, EC 1.3.1.106). Catalysed by precorrin-6A/cobalt-precorrin-6A reductase: AA098_02920.
Step 10: Cobalt-dihydro-precorrin 6 => Cobalt-precorrin 7. Cobalt-dihydro-precorrin 6 + S-Adenosyl-L-methionine <=> Cobalt-precorrin 7 + S-Adenosyl-L-homocysteine + CO2 (R07774, EC 2.1.1.196). Catalysed by precorrin-6B C5,15-methyltransferase / cobalt-precorrin-6B C5,C15-methyltransferase: AA098_02930.
Step 11: Cobalt-precorrin 7 => Cobalt-precorrin 8. Cobalt-precorrin 7 + S-Adenosyl-L-methionine <=> Cobalt-precorrin 8 + S-Adenosyl-L-homocysteine (R07775, EC 2.1.1.289). Catalysed by precorrin-6B C5,15-methyltransferase / cobalt-precorrin-6B C5,C15-methyltransferase: AA098_02930.
Step 12: Cobalt-precorrin 8 <=> Cobyrinate (R05814, EC 5.4.99.60). Catalysed by precorrin-8X/cobalt-precorrin-8 methylmutase: AA098_02940.
Step 13: Cobyrinate => Cob(II)yrinate a,c diamide. Cobyrinate + 2 L-Glutamine + 2 ATP + 2 H2O <=> Cob(II)yrinate a,c diamide + 2 L-Glutamate + 2 ADP + 2 Orthophosphate (R05815, EC 6.3.5.11). Catalysed by cobyrinic acid a,c-diamide synthase: AA098_06665.

## Reaction sequence 14
Step 1: Uroporphyrinogen III => Precorrin 2. Reaction R03194 (AA098_18180, AA098_08905, AA098_26660), as in step 6 of reaction sequence 5.
Step 2: Precorrin 2 => Precorrin 3A. S-Adenosyl-L-methionine + Precorrin 2 <=> S-Adenosyl-L-homocysteine + Precorrin 3A + H+ (R03948, EC 2.1.1.130). Catalysed by precorrin-2/cobalt-factor-2 C20-methyltransferase: AA098_02945.

Name of this pathway: Biosynthesis of cofactors - Pseudomonas sp. JY-Q
KEGG pathway psjy01240
Class: Pathway map
